beta-Alanine metabolism in Roseburia sp. CAG:303 (metagenomic species pangenome msp_0305)
Subsystem of Gut microbiome atlas model msp_0305, a genome-scale metabolic model of Roseburia sp. CAG:303 (metagenomic species pangenome msp_0305). It holds 4 reactions.
The model file names no subsystems; reactions are grouped by the subsystem or pathway that their identifiers have in BiGG, VMH, KEGG or MetaCyc, so a group may be only a fragment of its pathway.

1. L-Aspartate 1-carboxy-lyase, EC 4.1.1.11, 4.1.1.15
   L-Aspartate + H+ => CO2 + beta-Alanine  (cytosol)

2. L-Lysine:beta-alanine ligase (AMP-forming), EC 6.3.2.11
   ATP + L-Lysine + beta-Alanine => PPi + AMP + beta-Alanyl-L-lysine  (cytosol)

3. L-Arginine:beta-alanine ligase (AMP-forming), EC 6.3.2.11
   ATP + L-Arginine + beta-Alanine => PPi + AMP + beta-Alanyl-L-arginine  (cytosol)

4. (R)-Pantoate:beta-alanine ligase (AMP-forming), EC 6.3.2.1
   ATP + beta-Alanine + Pantoate => PPi + AMP + PAN  (cytosol)